Terpenoid backbone biosynthesis in Escherichia coli KTE44
Subsystem of AGORA2 Escherichia coli KTE44, a genome-scale metabolic model of Escherichia coli KTE44, version 2.01. It holds 20 reactions and 16 genes.

1. 1-deoxy-D-xylulose 5-phosphate synthase, EC 4.1.3.37
   Glyceraldehyde 3-phosphate + proton + Pyruvate => Carbon dioxide + 1-deoxy-D-xylulose 5-phosphate  (cytosol)
   Genes: 1169361.3.905.peg
   MetaNetX MNXR55306

2. 1-deoxy-D-xylulose reductoisomerase, reversible, EC 1.1.1.267
   1-deoxy-D-xylulose 5-phosphate + proton + Nicotinamide adenine dinucleotide phosphate - reduced <=> 2-C-methyl-D-erythritol 4-phosphate + Nicotinamide adenine dinucleotide phosphate  (cytosol)
   Genes: WGI_RS21195 or WP_000811923.1
   MetaNetX MNXR1818

3. 2-C-methyl-D-erythritol 4-phosphate cytidylyltransferase, EC 2.7.7.60
   2-C-methyl-D-erythritol 4-phosphate + CTP + proton => 4-(cytidine 5-diphospho)-2-C-methyl-D-erythritol + Diphosphate  (cytosol)
   Genes: WGI_RS06320 or WP_000246138.1
   MetaNetX MNXR69431

4. 4-(cytidine 5-diphospho)-2-C-methyl-D-erythritol kinase, EC 2.7.1.148
   4-(cytidine 5-diphospho)-2-C-methyl-D-erythritol + ATP => 2-phospho-4-(cytidine 5-diphospho)-2-C-methyl-D-erythritol + ADP + proton  (cytosol)
   Genes: WGI_RS15610
   MetaNetX MNXR1102

5. 2-C-methyl-D-erythritol 2,4-cyclodiphosphate synthase, EC 4.6.1.12
   2-phospho-4-(cytidine 5-diphospho)-2-C-methyl-D-erythritol => 2-C-methyl-D-erythritol 2,4-cyclodiphosphate + CMP  (cytosol)
   Genes: WP_001219242.1 or WGI_RS06325
   MetaNetX MNXR3474

6. 2C-methyl-D-erythritol 2,4 cyclodiphosphate dehydratase, EC 1.17.7.1
   2-C-methyl-D-erythritol 2,4-cyclodiphosphate + Nicotinamide adenine dinucleotide - reduced => 1-hydroxy-2-methyl-2-(E)-butenyl 4-diphosphate + Water + Nicotinamide adenine dinucleotide  (cytosol)
   Genes: WGI_RS07310
   MetaNetX MNXR55700

7. 1-hydroxy-2-methyl-2-(E)-butenyl 4-diphosphate reductase (dmpp), EC 1.17.1.2
   1-hydroxy-2-methyl-2-(E)-butenyl 4-diphosphate + proton + Nicotinamide adenine dinucleotide - reduced => Dimethylallyl diphosphate + Water + Nicotinamide adenine dinucleotide  (cytosol)
   Genes: WP_001166395.1 or WGI_RS21860
   MetaNetX MNXR68731

8. Dimethylallyl-diphosphate:aspulvinone-E dimethylallyltransferase
   Aspulvinone E + 2 Dimethylallyl diphosphate <=> Aspulvinone H + 2 Diphosphate  (cytosol)
   Genes: WGI_RS23990

9. 4-hydroxy-3-methylbut-2-enyl diphosphate reductase (NADP), reversible, EC 1.17.1.2
   1-hydroxy-2-methyl-2-(E)-butenyl 4-diphosphate + proton + Nicotinamide adenine dinucleotide phosphate - reduced <=> Dimethylallyl diphosphate + Water + Nicotinamide adenine dinucleotide phosphate  (cytosol)
   Genes: WP_001166395.1 or WGI_RS21860
   MetaNetX MNXR71767

10. dimethylallyl-diphosphate:leachianone-G 2-dimethylallyltransferase
   Dimethylallyl diphosphate + Leachianone G <=> Diphosphate + Sophoraflavanone G  (cytosol)
   Genes: WGI_RS23115

11. dimethylallyl-diphosphate:naringenin 8-dimethylallyltransferase
   Dimethylallyl diphosphate + Naringenin <=> Flavaprenin + Diphosphate  (cytosol)
   Genes: WGI_RS00195

12. 1-hydroxy-2-methyl-2-(E)-butenyl 4-diphosphate reductase (ipdp), EC 1.17.1.2
   1-hydroxy-2-methyl-2-(E)-butenyl 4-diphosphate + proton + Nicotinamide adenine dinucleotide - reduced => Water + Isopentenyl diphosphate + Nicotinamide adenine dinucleotide  (cytosol)
   Genes: WP_001166395.1 or WGI_RS21860
   MetaNetX MNXR55660

13. geranylgeranyltranstransferase, EC 2.5.1.81
   2-trans,6-trans,10-trans-geranylgeranyl diphosphate(3-) + Isopentenyl diphosphate => all-trans-Pentaprenyl diphosphate + Diphosphate  (cytosol)
   Genes: WGI_RS03815
   MetaNetX MNXR71442

14. trans-pentaprenyltranstransferase, EC 2.5.1.90
   Isopentenyl diphosphate + all-trans-Pentaprenyl diphosphate => all-trans-Hexaprenyl diphosphate + Diphosphate  (cytosol)
   Genes: WGI_RS03815
   MetaNetX MNXR74519

15. trans-hexaprenyltranstransferase, EC 2.5.1.30
   all-trans-Hexaprenyl diphosphate + Isopentenyl diphosphate => all-trans-Heptaprenyl diphosphate + Diphosphate  (cytosol)
   Genes: WGI_RS03815
   MetaNetX MNXR69238

16. all-trans-Heptaprenyltransferase, EC 2.5.1.90
   all-trans-Heptaprenyl diphosphate + Isopentenyl diphosphate => all-trans-Octaprenyl diphosphate + Diphosphate  (cytosol)
   Genes: WGI_RS03815
   MetaNetX MNXR74518

17. prenyl transferase, EC 2.5.1.30
   Farnesyl diphosphate + 4 Isopentenyl diphosphate => all-trans-Heptaprenyl diphosphate + 4 Diphosphate  (cytosol)

18. isopentenyl-diphosphateNAD(P)+ oxidoreductase, EC 1.17.1.2
   1-hydroxy-2-methyl-2-(E)-butenyl 4-diphosphate + proton + Nicotinamide adenine dinucleotide phosphate - reduced => Water + Isopentenyl diphosphate + Nicotinamide adenine dinucleotide phosphate  (cytosol)
   Genes: WP_001166395.1 or WGI_RS21860
   MetaNetX MNXR57060

19. S-prenyl-L-cysteine:oxygen oxidoreductase
   Water + O2 + Prenyl-L-cysteine => L-cysteine + Hydrogen peroxide + Prenal  (cytosol)
   Genes: WP_001295196.1

20. solanesyl-diphosphate:4-hydroxybenzoate nonaprenyltransferase
   4-hydroxybenzoate + all-trans-Nonaprenyl diphosphate; solanesyl diphosphate <=> Nonaprenyl-4-hydroxybenzoate + Diphosphate  (cytosol)
   Genes: WGI_RS23990

Genes: WGI_RS15610, WGI_RS23990, WP_001166395.1, WGI_RS21860, WGI_RS21195, WP_000811923.1, 1169361.3.905.peg, WGI_RS03815, WGI_RS23115, WGI_RS07310, WP_001219242.1, WGI_RS06325, WGI_RS06320, WP_000246138.1, WGI_RS00195, WP_001295196.1